Metabolic pathways - Bacillus cereus G9842 (part 6 of 8)
KEGG pathway bcg01100
Organism: Bacillus cereus G9842 (Prokaryotes > Bacteria > Bacilli > Bacillus)
The steps and any description are KEGG's general ones. This genome's genes are matched to them by orthology.

## Further reactions
- (4R)-4-Hydroxy-2-oxoglutarate <=> L-erythro-4-Hydroxyglutamate. L-erythro-4-Hydroxyglutamate + 2-Oxoglutarate <=> (4R)-4-Hydroxy-2-oxoglutarate + L-Glutamate (R05052, EC 2.6.1.1). Catalysed by aspartate aminotransferase: aspB.
- L-erythro-4-Hydroxyglutamate <=> L-1-Pyrroline-3-hydroxy-5-carboxylate. L-1-Pyrroline-3-hydroxy-5-carboxylate + NAD+ + 2 H2O <=> L-erythro-4-Hydroxyglutamate + NADH + H+ (R04444, EC 1.2.1.88). Catalysed by 1-pyrroline-5-carboxylate dehydrogenase: BCG9842_B4965.
- L-erythro-4-Hydroxyglutamate <=> L-1-Pyrroline-3-hydroxy-5-carboxylate. L-1-Pyrroline-3-hydroxy-5-carboxylate + NADP+ + 2 H2O <=> L-erythro-4-Hydroxyglutamate + NADPH + H+ (R04445, EC 1.2.1.88). Catalysed by 1-pyrroline-5-carboxylate dehydrogenase: BCG9842_B4965.
- L-erythro-4-Hydroxyglutamate <=> L-4-Hydroxyglutamate semialdehyde. L-erythro-4-Hydroxyglutamate + NADH + H+ <=> L-4-Hydroxyglutamate semialdehyde + NAD+ + H2O (R05051, EC 1.2.1.88). Catalysed by 1-pyrroline-5-carboxylate dehydrogenase: BCG9842_B4965.
- (4R)-4-Hydroxy-2-oxoglutarate <=> L-erythro-4-Hydroxyglutamate. D-Aspartate + (4R)-4-Hydroxy-2-oxoglutarate <=> Oxaloacetate + L-erythro-4-Hydroxyglutamate (R05053, EC 2.6.1.21). Catalysed by D-alanine transaminase: dat1 (BCG9842_B3086), dat2 (BCG9842_B5604).
- Glyoxylate <=> Glycolate. Glycolate + Acceptor <=> Glyoxylate + Reduced acceptor (R00476, EC 1.1.99.14). Catalysed by glycolate dehydrogenase FAD-linked subunit: glcD; glycolate dehydrogenase iron-sulfur subunit: BCG9842_B3997.
- Pyridoxine <=> Pyridoxine phosphate. ATP + Pyridoxine <=> ADP + Pyridoxine phosphate (R01909, EC 2.7.1.35). Catalysed by pyridoxine kinase: thiD2 (BCG9842_B5415).
- Glycine <=> L-2-Amino-3-oxobutanoic acid. Acetyl-CoA + Glycine <=> CoA + L-2-Amino-3-oxobutanoic acid (R00371, EC 2.3.1.29). Catalysed by glycine C-acetyltransferase: BCG9842_B4680.
- Ammonia <=> Hydroxylamine. Ammonia + NAD+ + H2O <=> Hydroxylamine + NADH + H+ (R00143, EC 1.7.99.1). Catalysed by hydroxylamine reductase: BCG9842_B1803.
- Ammonia <=> Carbamoyl phosphate. ATP + Ammonia + HCO3- <=> ADP + Carbamoyl phosphate + H2O (R00150, EC 2.7.2.2). Catalysed by carbamate kinase: arcC (BCG9842_B4895).
- L-Aspartate <=> D-Aspartate (R00491, EC 5.1.1.13). Catalysed by aspartate racemase: BCG9842_B2661.
- Acetate <=> Acetyl adenylate. ATP + Acetate <=> Diphosphate + Acetyl adenylate (R00316, EC 6.2.1.1). Catalysed by acetyl-CoA synthetase: acsA, BCG9842_B0481, BCG9842_B2806.
- Acetyl adenylate <=> Acetyl-CoA. Acetyl adenylate + CoA <=> AMP + Acetyl-CoA (R00236, EC 6.2.1.1). Catalysed by acetyl-CoA synthetase: acsA, BCG9842_B0481, BCG9842_B2806.
- Acetaldehyde <=> Acetate. Acetaldehyde + NAD+ + H2O <=> Acetate + NADH + H+ (R00710, EC 1.2.1.3). Catalysed by aldehyde dehydrogenase (NAD+): dhaS, BCG9842_B2450, BCG9842_B4008.
- Acetaldehyde <=> Phosphonoacetaldehyde. Phosphonoacetaldehyde + H2O <=> Acetaldehyde + Orthophosphate (R00747, EC 3.11.1.1). Catalysed by phosphonoacetaldehyde hydrolase: phnX (BCG9842_B3967).
- Pyruvate <=> (R)-Lactate. (R)-Lactate + 2 Ferricytochrome c <=> Pyruvate + 2 Ferrocytochrome c + 2 H+ (R00197, EC 1.1.2.4). Catalysed by D-lactate dehydrogenase (cytochrome): BCG9842_B1735.
- Pyruvate <=> Acetyl-CoA. Acetyl-CoA + Formate <=> CoA + Pyruvate (R00212, EC 2.3.1.54). Catalysed by formate C-acetyltransferase: pfl (BCG9842_B4811).
- Pyruvate <=> (S)-Lactate. (S)-Lactate + NAD+ <=> Pyruvate + NADH + H+ (R00703, EC 1.1.1.27). Catalysed by L-lactate dehydrogenase: ldh3 (BCG9842_B0100), ldh2 (BCG9842_B0236), ldh1 (BCG9842_B3415).
- Pyruvate <=> L-Cysteine. L-Cysteine + H2O <=> Hydrogen sulfide + Pyruvate + Ammonia (R00782, EC 4.4.1.1, 4.4.1.13). Catalysed by cysteine-S-conjugate beta-lyase: BCG9842_B0863; cysteine-S-conjugate beta-lyase: BCG9842_B0196; cystathionine gamma-lyase / homocysteine desulfhydrase: BCG9842_B0745.
- L-Cystine <=> Thiocysteine. L-Cystine + H2O <=> Pyruvate + Ammonia + Thiocysteine (R02408, EC 4.4.1.1, 4.4.1.13). Catalysed by cysteine-S-conjugate beta-lyase: BCG9842_B0863; cysteine-S-conjugate beta-lyase: BCG9842_B0196; cystathionine gamma-lyase / homocysteine desulfhydrase: BCG9842_B0745.
- L-Cysteate <=> 3-Sulfopyruvate. L-Cysteate + 2-Oxoglutarate <=> 3-Sulfopyruvate + L-Glutamate (R02433, EC 2.6.1.1). Catalysed by aspartate aminotransferase: aspB.
- Pyruvate <=> D-Alanine. D-Alanine + 2-Oxoglutarate <=> Pyruvate + D-Glutamate (R01148, EC 2.6.1.21). Catalysed by D-alanine transaminase: dat1, dat2.
- D-Alanine <=> D-Alanyl-D-alanine. ATP + 2 D-Alanine <=> ADP + Orthophosphate + D-Alanyl-D-alanine (R01150, EC 6.3.2.4). Catalysed by D-alanine-D-alanine ligase: ddlB (BCG9842_B2741), BCG9842_B5065.
- D-Alanine <=> O-D-Alanyl-poly(ribitol phosphate). ATP + D-Alanine + Poly(ribitol phosphate) <=> AMP + Diphosphate + O-D-Alanyl-poly(ribitol phosphate) (R02718, EC 6.1.1.13). Catalysed by D-alanine--poly(phosphoribitol) ligase subunit 1: dltA (BCG9842_B3920); D-alanine--poly(phosphoribitol) ligase subunit 2: dltC (BCG9842_B3922).
- Pyruvate <=> D-Alanine. D-Amino acid + Pyruvate <=> 2-Oxo acid + D-Alanine (R01344, EC 2.6.1.21). Catalysed by D-alanine transaminase: dat1, dat2.
- Pyruvate <=> Mercaptopyruvate. Mercaptopyruvate + Thioredoxin <=> Hydrogen sulfide + Pyruvate + Thioredoxin disulfide (R03105, EC 2.8.1.2). Catalysed by thiosulfate/3-mercaptopyruvate sulfurtransferase: BCG9842_B3711.
- L-Cysteine <=> D-Cysteine (R00903, EC 5.1.1.10). Catalysed by amino-acid racemase: BCG9842_B0374, BCG9842_B3120.
- D-Cysteine <=> Pyruvate. D-Cysteine + H2O <=> Hydrogen sulfide + Ammonia + Pyruvate (R01874, EC 4.4.1.15). Catalysed by D-cysteine desulfhydrase: BCG9842_B2011.
- 3-Sulfinylpyruvate <=> 3-Sulfino-L-alanine. 3-Sulfino-L-alanine + 2-Oxoglutarate <=> 3-Sulfinylpyruvate + L-Glutamate (R02619, EC 2.6.1.1). Catalysed by aspartate aminotransferase: aspB.
- L-Cysteine + [Enzyme]-cysteine <=> [Enzyme]-S-sulfanylcysteine. [Enzyme]-cysteine + L-Cysteine <=> [Enzyme]-S-sulfanylcysteine + L-Alanine (R07460, EC 2.8.1.7). Catalysed by cysteine desulfurase: BCG9842_B0478, BCG9842_B0686, BCG9842_B0719.
- Taurine <=> Sulfoacetaldehyde. Taurine + Pyruvate <=> Sulfoacetaldehyde + L-Alanine (R05652, EC 2.6.1.77). Catalysed by taurine-pyruvate aminotransferase: BCG9842_B3671.
- Mercaptopyruvate <=> L-Cysteine. L-Cysteine + 2-Oxoglutarate <=> Mercaptopyruvate + Glutamate (R00896, EC 2.6.1.1). Catalysed by aspartate aminotransferase: aspB.
- Phosphoenolpyruvate <=> Pyruvate. Nucleoside triphosphate + Pyruvate <=> NDP + Phosphoenolpyruvate (R02320, EC 2.7.1.40). Catalysed by pyruvate kinase: pyk, pykA1.
- Oxaloacetate <=> L-Aspartate. L-Aspartate + H2O + Oxygen <=> Oxaloacetate + Ammonia + Hydrogen peroxide (R00357, EC 1.4.3.16). Catalysed by L-aspartate oxidase: nadB.
- 2-Oxoglutarate <=> Succinyl-CoA. 2-Oxoglutarate + CoA + NAD+ <=> Succinyl-CoA + CO2 + NADH + H+ (R08549, EC 1.2.1.105). Catalysed by 2-oxoglutarate dehydrogenase E1 component: odhA; dihydrolipoyl dehydrogenase: bfmbC, pdhD, acoL; 2-oxoglutarate dehydrogenase E2 component (dihydrolipoamide succinyltransferase): odhB.
- D-Glutamate <=> D-Glutamine. D-Glutamine + H2O <=> D-Glutamate + Ammonia (R01579, EC 3.5.1.2). Catalysed by glutaminase: glsA2, glsA1; phosphoribosylformylglycinamidine synthase subunit PurQ / glutaminase: purQ.
- L-Glutamine <=> D-Glutamine (R00579, EC 5.1.1.10). Catalysed by amino-acid racemase: BCG9842_B0374, BCG9842_B3120.
- 5'-Methylthioadenosine <=> 5'-S-Methyl-5'-thioinosine. 5'-Methylthioadenosine + H2O <=> 5'-S-Methyl-5'-thioinosine + Ammonia (R09660, EC 3.5.4.31). Catalysed by 5-methylthioadenosine/S-adenosylhomocysteine deaminase: BCG9842_B3476.
- 2-Hydroxy-6-oxoocta-2,4,7-trienoate <=> 3-Vinylcatechol. 3-Vinylcatechol + Oxygen <=> 2-Hydroxy-6-oxoocta-2,4,7-trienoate (R05404, EC 1.13.11.2). Catalysed by catechol 2,3-dioxygenase: BCG9842_B0757, BCG9842_B1677.
- 2-Methylpropanoyl-CoA <=> 2-Methylprop-2-enoyl-CoA. 2-Methylpropanoyl-CoA + Acceptor <=> 2-Methylprop-2-enoyl-CoA + Reduced acceptor (R02661, EC 1.3.8.1). Catalysed by butyryl-CoA dehydrogenase: BCG9842_B5488.
- (S)-3-Hydroxyisobutyrate <=> (S)-Methylmalonate semialdehyde. (S)-3-Hydroxyisobutyrate + NAD+ <=> (S)-Methylmalonate semialdehyde + NADH + H+ (R05066, EC 1.1.1.31). Catalysed by 3-hydroxyisobutyrate dehydrogenase: BCG9842_B1087.
- (S)-Methylmalonate semialdehyde <=> Propanoyl-CoA. (S)-Methylmalonate semialdehyde + CoA + NAD+ <=> Propanoyl-CoA + CO2 + NADH + H+ (R00935, EC 1.2.1.27). Catalysed by malonate-semialdehyde dehydrogenase (acetylating) / methylmalonate-semialdehyde dehydrogenase: mmsA1.
- (S)-Methylmalonate semialdehyde <=> Methylmalonate. (S)-Methylmalonate semialdehyde + NAD+ + H2O <=> Methylmalonate + NADH + H+ (R03869, EC 1.2.1.3). Catalysed by aldehyde dehydrogenase (NAD+): dhaS, BCG9842_B2450, BCG9842_B4008.
- (S)-Methylmalonate semialdehyde <=> L-3-Aminoisobutanoate. L-3-Aminoisobutanoate + 2-Oxoglutarate <=> (S)-Methylmalonate semialdehyde + L-Glutamate (R04188, EC 2.6.1.22). Catalysed by 4-aminobutyrate aminotransferase / (S)-3-amino-2-methylpropionate transaminase / 5-aminovalerate transaminase: gabT.
- 2-Methylpropanoyl-CoA <=> [Dihydrolipoyllysine-residue (2-methylpropanoyl)transferase] S-(2-methylpropanoyl)dihydrolipoyllysine. 2-Methylpropanoyl-CoA + Enzyme N6-(dihydrolipoyl)lysine <=> CoA + [Dihydrolipoyllysine-residue (2-methylpropanoyl)transferase] S-(2-methylpropanoyl)dihydrolipoyllysine (R02662, EC 2.3.1.168). Catalysed by 2-oxoisovalerate dehydrogenase E2 component (dihydrolipoyl transacylase): BCG9842_B0964.
- Phenylpyruvate <=> 2-Hydroxyphenylacetate. Phenylpyruvate + Oxygen <=> 2-Hydroxyphenylacetate + CO2 (R01372, EC 1.13.11.27). Catalysed by 4-hydroxyphenylpyruvate dioxygenase: hppD.
- D-Phenylalanine <=> Phenylpyruvate. D-Phenylalanine + 2-Oxoglutarate <=> Phenylpyruvate + D-Glutamate (R01582, EC 2.6.1.21). Catalysed by D-alanine transaminase: dat1, dat2.
- 2-Phenylacetamide <=> Phenylacetic acid. 2-Phenylacetamide + H2O <=> Phenylacetic acid + Ammonia (R02540, EC 3.5.1.4). Catalysed by amidase: BCG9842_B2755, BCG9842_B3247, BCG9842_B3418.
- L-Phenylalanine <=> L-Tyrosine. Tetrahydrobiopterin + L-Phenylalanine + Oxygen <=> Dihydrobiopterin + L-Tyrosine + H2O (R01795, EC 1.14.16.1). Catalysed by phenylalanine-4-hydroxylase: BCG9842_B0759.
- Itaconate <=> Itaconyl-CoA. ATP + Itaconate + CoA <=> ADP + Orthophosphate + Itaconyl-CoA (R02404, EC 6.2.1.5). Catalysed by succinyl-CoA synthetase alpha subunit: sucD; succinyl-CoA synthetase beta subunit: sucC.
- Glycerone phosphate <=> Methylglyoxal. Glycerone phosphate <=> Methylglyoxal + Orthophosphate (R01016, EC 4.2.3.3). Catalysed by methylglyoxal synthase: mgsA (BCG9842_B3756).
- GTP <=> Guanosine 3'-diphosphate 5'-triphosphate. ATP + GTP <=> AMP + Guanosine 3'-diphosphate 5'-triphosphate (R00429, EC 2.7.6.5). Catalysed by GTP diphosphokinase / guanosine-3',5'-bis(diphosphate) 3'-diphosphatase: relA (BCG9842_B0709), BCG9842_B2438; GTP pyrophosphokinase: BCG9842_B0773, BCG9842_B4088.
- Guanosine 3'-diphosphate 5'-triphosphate <=> Guanosine 3',5'-bis(diphosphate). Guanosine 3'-diphosphate 5'-triphosphate + H2O <=> Guanosine 3',5'-bis(diphosphate) + Orthophosphate (R03409, EC 3.6.1.11, 3.6.1.40). Catalysed by exopolyphosphatase / guanosine-5'-triphosphate,3'-diphosphate pyrophosphatase: BCG9842_B1140.
- Guanosine 3',5'-bis(diphosphate) <=> GDP. Guanosine 3',5'-bis(diphosphate) + H2O <=> GDP + Diphosphate (R00336, EC 3.1.7.2). Catalysed by GTP diphosphokinase / guanosine-3',5'-bis(diphosphate) 3'-diphosphatase: relA, BCG9842_B2438.
- GDP <=> GTP. GTP + Pyruvate <=> GDP + Phosphoenolpyruvate (R00430, EC 2.7.1.40). Catalysed by pyruvate kinase: pyk, pykA1.
- Guanosine <=> Guanine. Guanosine + H2O <=> Guanine + D-Ribose (R01677, EC 3.2.2.1). Catalysed by purine nucleosidase: BCG9842_B1658, BCG9842_B2170, BCG9842_B2341, BCG9842_B5704.
- Guanine <=> GMP. GMP + Diphosphate <=> Guanine + 5-Phospho-alpha-D-ribose 1-diphosphate (R01229, EC 2.4.2.22, 2.4.2.8). Catalysed by hypoxanthine phosphoribosyltransferase: hpt_1 (BCG9842_B0297), hpt_2 (BCG9842_B5245); xanthine phosphoribosyltransferase: xpt (BCG9842_B3719).
- Xanthosine <=> Xanthine. Xanthosine + H2O <=> Xanthine + D-Ribose (R02143, EC 3.2.2.1). Catalysed by purine nucleosidase: BCG9842_B1658, BCG9842_B2170, BCG9842_B2341, BCG9842_B5704.
- Xanthine <=> Xanthosine 5'-phosphate. Xanthosine 5'-phosphate + Diphosphate <=> Xanthine + 5-Phospho-alpha-D-ribose 1-diphosphate (R02142, EC 2.4.2.22, 2.4.2.8). Catalysed by hypoxanthine phosphoribosyltransferase: hpt_1, hpt_2; xanthine phosphoribosyltransferase: xpt.
- Xanthosine 5'-phosphate <=> Xanthosine. Xanthosine 5'-phosphate + H2O <=> Xanthosine + Orthophosphate (R02719, EC 3.1.3.5). Catalysed by 5'-nucleotidase: BCG9842_B0120, BCG9842_B1027; 5'-nucleotidase / UDP-sugar diphosphatase: BCG9842_B2091.
- Xanthosine <=> Xanthine. Xanthosine + Orthophosphate <=> Xanthine + alpha-D-Ribose 1-phosphate (R02297, EC 2.4.2.1). Catalysed by purine-nucleoside phosphorylase: BCG9842_B1041; purine-nucleoside phosphorylase: deoD.
- dGTP <=> dGMP. dGTP + H2O <=> dGMP + Diphosphate (R01855, EC 3.6.1.-). Catalysed by XTP/dITP diphosphohydrolase: BCG9842_B0635.
- Deoxyguanosine <=> dGMP. ATP + Deoxyguanosine <=> ADP + dGMP (R01967, EC 2.7.1.113). Catalysed by deoxyguanosine kinase: BCG9842_B5298.
- Deoxyguanosine <=> dGMP. dGMP + H2O <=> Deoxyguanosine + Orthophosphate (R01968, EC 3.1.3.5). Catalysed by 5'-nucleotidase: BCG9842_B0120, BCG9842_B1027; 5'-nucleotidase / UDP-sugar diphosphatase: BCG9842_B2091.
- Deoxyguanosine <=> Guanine. Deoxyguanosine + Orthophosphate <=> Guanine + 2-Deoxy-D-ribose 1-phosphate (R01969, EC 2.4.2.1). Catalysed by purine-nucleoside phosphorylase: BCG9842_B1041; purine-nucleoside phosphorylase: deoD.
- GTP <=> dGTP. GTP + Formate <=> dGTP + CO2 + H2O (R11633, EC 1.1.98.6). Catalysed by ribonucleoside-triphosphate reductase (formate): BCG9842_B1604.
- Dihydrofolate <=> Folate. Dihydrofolate + NAD+ <=> Folate + NADH + H+ (R02235, EC 1.5.1.3). Catalysed by dihydrofolate reductase: dfrA.
- Folate <=> Tetrahydrofolate. Tetrahydrofolate + 2 NAD+ <=> Folate + 2 NADH + 2 H+ (R00937, EC 1.5.1.3). Catalysed by dihydrofolate reductase: dfrA.
- Folinic acid <=> 5,10-Methenyltetrahydrofolate. ATP + Folinic acid + H+ <=> ADP + Orthophosphate + 5,10-Methenyltetrahydrofolate (R02301, EC 6.3.3.2). Catalysed by 5-formyltetrahydrofolate cyclo-ligase: BCG9842_B0855.
- Tetrahydrofolate <=> 10-Formyltetrahydrofolate. L-Methionyl-tRNA + 10-Formyltetrahydrofolate <=> Tetrahydrofolate + N-Formylmethionyl-tRNA (R03940, EC 2.1.2.9). Catalysed by methionyl-tRNA formyltransferase: fmt (BCG9842_B1278).
- Tetrahydrofolate <=> 5,10-Methenyltetrahydrofolate. 5'-Phosphoribosylglycinamide + 5,10-Methenyltetrahydrofolate + H2O <=> 5'-Phosphoribosyl-N-formylglycinamide + Tetrahydrofolate (R04326, EC 2.1.2.2). Catalysed by phosphoribosylglycinamide formyltransferase 1: purN.
- Folate <=> Tetrahydrofolate. Tetrahydrofolate + 2 NADP+ <=> Folate + 2 NADPH + 2 H+ (R00940, EC 1.5.1.3). Catalysed by dihydrofolate reductase: dfrA.
- Dihydrofolate <=> Folate. Dihydrofolate + NADP+ <=> Folate + NADPH + H+ (R02236, EC 1.5.1.3). Catalysed by dihydrofolate reductase: dfrA.
- L-Methionine <=> Methanethiol. O-Acetyl-L-homoserine + Methanethiol <=> L-Methionine + Acetate (R00651, EC 2.5.1.49). Catalysed by O-acetylhomoserine (thiol)-lyase: BCG9842_B5422.
- Thiosulfate <=> Sulfite. Thiosulfate + Cyanide ion <=> Sulfite + Thiocyanate (R01931, EC 2.8.1.1). Catalysed by thiosulfate/3-mercaptopyruvate sulfurtransferase: BCG9842_B3711.
- Adenosine <=> Adenine. Adenosine + H2O <=> Adenine + D-Ribose (R01245, EC 3.2.2.1). Catalysed by purine nucleosidase: BCG9842_B1658, BCG9842_B2170, BCG9842_B2341, BCG9842_B5704.
- Adenosine <=> Adenine. Adenosine + Orthophosphate <=> Adenine + alpha-D-Ribose 1-phosphate (R01561, EC 2.4.2.1). Catalysed by purine-nucleoside phosphorylase: BCG9842_B1041; purine-nucleoside phosphorylase: deoD; purine-nucleoside/S-methyl-5'-thioadenosine phosphorylase / adenosine deaminase: BCG9842_B1239.
- AMP <=> Adenine. AMP + Diphosphate <=> Adenine + 5-Phospho-alpha-D-ribose 1-diphosphate (R00190, EC 2.4.2.7). Catalysed by adenine phosphoribosyltransferase: apt1 (BCG9842_B0708).
- dATP <=> dADP. dATP + Pyruvate <=> dADP + Phosphoenolpyruvate (R01138, EC 2.7.1.40). Catalysed by pyruvate kinase: pyk, pykA1.
- dADP <=> dAMP. ATP + dAMP <=> ADP + dADP (R01547, EC 2.7.4.3). Catalysed by adenylate kinase: adk.
- dAMP <=> Deoxyadenosine. dAMP + H2O <=> Deoxyadenosine + Orthophosphate (R02088, EC 3.1.3.5). Catalysed by 5'-nucleotidase: BCG9842_B0120, BCG9842_B1027; 5'-nucleotidase / UDP-sugar diphosphatase: BCG9842_B2091.
- Deoxyadenosine <=> Adenine. Deoxyadenosine + Orthophosphate <=> Adenine + 2-Deoxy-D-ribose 1-phosphate (R02557, EC 2.4.2.1). Catalysed by purine-nucleoside phosphorylase: BCG9842_B1041; purine-nucleoside phosphorylase: deoD.
- dAMP <=> Deoxyadenosine. ATP + Deoxyadenosine <=> ADP + dAMP (R02089, EC 2.7.1.76). Catalysed by deoxyadenosine/deoxycytidine kinase: BCG9842_B5299.
- ATP <=> dATP. ATP + Formate <=> dATP + CO2 + H2O (R11634, EC 1.1.98.6). Catalysed by ribonucleoside-triphosphate reductase (formate): BCG9842_B1604.
- Methanesulfonic acid <=> Sulfite. Methanesulfonic acid + Reduced FMN + Oxygen <=> FMN + Sulfite + H2O + Formaldehyde (R10206, EC 1.14.14.34, 1.14.14.5). Catalysed by alkanesulfonate monooxygenase: ssuD (BCG9842_B2314).
- L-Methionine <=> Methanethiol. L-Methionine + H2O <=> Methanethiol + Ammonia + 2-Oxobutanoate (R00654, EC 4.4.1.11). Catalysed by methionine-gamma-lyase: megL (BCG9842_B0472).
- L-Methionine <=> L-Methionine S-oxide. L-Methionine + Thioredoxin disulfide + H2O <=> L-Methionine S-oxide + Thioredoxin (R02025, EC 1.8.4.14). Catalysed by L-methionine (R)-S-oxide reductase: BCG9842_B0473.
- Cob(I)yrinate a,c diamide <=> Adenosyl cobyrinate a,c diamide. Cob(I)yrinate a,c diamide + ATP <=> Adenosyl cobyrinate a,c diamide + Triphosphate (R05220, EC 2.5.1.17). Catalysed by cob(I)alamin adenosyltransferase: BCG9842_B3812.
- 1-(5'-Phosphoribosyl)-5-amino-4-imidazolecarboxamide <=> 5-Amino-4-imidazolecarboxyamide. 1-(5'-Phosphoribosyl)-5-amino-4-imidazolecarboxamide + Diphosphate <=> 5-Amino-4-imidazolecarboxyamide + 5-Phospho-alpha-D-ribose 1-diphosphate (R04378, EC 2.4.2.7). Catalysed by adenine phosphoribosyltransferase: apt1.
- Inosine <=> Hypoxanthine. Inosine + H2O <=> Hypoxanthine + D-Ribose (R01770, EC 3.2.2.1). Catalysed by purine nucleosidase: BCG9842_B1658, BCG9842_B2170, BCG9842_B2341, BCG9842_B5704.
- Hypoxanthine <=> Adenine. Adenine + H2O <=> Hypoxanthine + Ammonia (R01244, EC 3.5.4.2). Catalysed by adenine deaminase: BCG9842_B2218.
- Hypoxanthine <=> Deoxyinosine. Deoxyinosine + Orthophosphate <=> Hypoxanthine + 2-Deoxy-D-ribose 1-phosphate (R02748, EC 2.4.2.1). Catalysed by purine-nucleoside phosphorylase: BCG9842_B1041; purine-nucleoside phosphorylase: deoD.
- IMP <=> Hypoxanthine. IMP + Diphosphate <=> Hypoxanthine + 5-Phospho-alpha-D-ribose 1-diphosphate (R01132, EC 2.4.2.8). Catalysed by hypoxanthine phosphoribosyltransferase: hpt_1, hpt_2.
- IMP <=> GMP. IMP + Ammonia + NADP+ <=> GMP + NADPH + H+ (R01134, EC 1.7.1.7). Catalysed by GMP reductase: guaC (BCG9842_B5369).
- Dimethylallyl diphosphate <=> tRNA containing 6-isopentenyladenosine. Dimethylallyl diphosphate + tRNA adenine <=> Diphosphate + tRNA containing 6-isopentenyladenosine (R01122, EC 2.5.1.75). Catalysed by tRNA dimethylallyltransferase: miaA (BCG9842_B1489).
- 3-Methyl-2-oxobutanoic acid <=> L-Valine. L-Valine + H2O + NAD+ <=> 3-Methyl-2-oxobutanoic acid + Ammonia + NADH + H+ (R01434, EC 1.4.1.9). Catalysed by leucine dehydrogenase: BCG9842_B0959.
- 3-Methyl-2-oxobutanoic acid <=> [Dihydrolipoyllysine-residue (2-methylpropanoyl)transferase] S-(2-methylpropanoyl)dihydrolipoyllysine. 3-Methyl-2-oxobutanoic acid + Enzyme N6-(lipoyl)lysine <=> [Dihydrolipoyllysine-residue (2-methylpropanoyl)transferase] S-(2-methylpropanoyl)dihydrolipoyllysine + CO2 (R01701, EC 1.2.4.4). Catalysed by 2-oxoisovalerate dehydrogenase E1 component subunit alpha: bfmbAa; 2-oxoisovalerate dehydrogenase E1 component subunit beta: bfmbAb.
- 2-Oxobutanoate <=> Propanoyl-CoA. 2-Oxobutanoate + CoA <=> Propanoyl-CoA + Formate (R06987, EC 2.3.1.54). Catalysed by formate C-acetyltransferase: pfl.
- 2-Oxobutanoate <=> 2-(alpha-Hydroxypropyl)thiamine diphosphate. 2-Oxobutanoate + Thiamin diphosphate <=> 2-(alpha-Hydroxypropyl)thiamine diphosphate + CO2 (R10996, EC 1.2.4.4). Catalysed by 2-oxoisovalerate dehydrogenase E1 component subunit alpha: bfmbAa; 2-oxoisovalerate dehydrogenase E1 component subunit beta: bfmbAb.
- 2-(alpha-Hydroxypropyl)thiamine diphosphate <=> Enzyme N6-(S-propyldihydrolipoyl)lysine. 2-(alpha-Hydroxypropyl)thiamine diphosphate + Enzyme N6-(lipoyl)lysine <=> Enzyme N6-(S-propyldihydrolipoyl)lysine + Thiamin diphosphate (R10997, EC 1.2.4.4). Catalysed by 2-oxoisovalerate dehydrogenase E1 component subunit alpha: bfmbAa; 2-oxoisovalerate dehydrogenase E1 component subunit beta: bfmbAb.
- (S)-3-Methyl-2-oxopentanoic acid <=> L-Isoleucine. L-Isoleucine + NAD+ + H2O <=> (S)-3-Methyl-2-oxopentanoic acid + Ammonia + NADH + H+ (R02196, EC 1.4.1.9). Catalysed by leucine dehydrogenase: BCG9842_B0959.
- (S)-3-Methyl-2-oxopentanoic acid <=> [Dihydrolipoyllysine-residue (2-methylpropanoyl)transferase] S-(2-methylbutanoyl)dihydrolipoyllysine. (S)-3-Methyl-2-oxopentanoic acid + Enzyme N6-(lipoyl)lysine <=> [Dihydrolipoyllysine-residue (2-methylpropanoyl)transferase] S-(2-methylbutanoyl)dihydrolipoyllysine + CO2 (R04225, EC 1.2.4.4). Catalysed by 2-oxoisovalerate dehydrogenase E1 component subunit alpha: bfmbAa; 2-oxoisovalerate dehydrogenase E1 component subunit beta: bfmbAb.
- (S)-2-Methylbutanoyl-CoA <=> [Dihydrolipoyllysine-residue (2-methylpropanoyl)transferase] S-(2-methylbutanoyl)dihydrolipoyllysine. (S)-2-Methylbutanoyl-CoA + Enzyme N6-(dihydrolipoyl)lysine <=> CoA + [Dihydrolipoyllysine-residue (2-methylpropanoyl)transferase] S-(2-methylbutanoyl)dihydrolipoyllysine (R03174, EC 2.3.1.168). Catalysed by 2-oxoisovalerate dehydrogenase E2 component (dihydrolipoyl transacylase): BCG9842_B0964.
- D-Fructose 1-phosphate <=> Glycerone phosphate. D-Fructose 1-phosphate <=> Glycerone phosphate + D-Glyceraldehyde (R02568, EC 4.1.2.13). Catalysed by fructose-bisphosphate aldolase, class II: fba2.
- D-Fructose 1-phosphate <=> D-Fructose 1,6-bisphosphate. ATP + D-Fructose 1-phosphate <=> ADP + D-Fructose 1,6-bisphosphate (R13203, EC 2.7.1.56). Catalysed by 1-phosphofructokinase: fruB (BCG9842_B1485).
- D-Fructose <=> D-Fructose 1-phosphate. Protein N(pi)-phospho-L-histidine + D-Fructose <=> Protein histidine + D-Fructose 1-phosphate (R03232, EC 2.7.1.202). Catalysed by fructose PTS system EIIBC or EIIC component: BCG9842_B1486.
- beta-D-Glucose <=> beta-D-Glucose 6-phosphate. ATP + beta-D-Glucose <=> ADP + beta-D-Glucose 6-phosphate (R01600, EC 2.7.1.2). Catalysed by glucokinase: glcK.
- alpha-D-Glucose <=> Dextrin. Dextrin + H2O <=> D-Glucose + Dextrin (R01791, EC 3.2.1.10). Catalysed by oligo-1,6-glucosidase: malL (BCG9842_B1118).
- alpha-D-Glucose 6-phosphate <=> alpha-D-Glucose. Protein N(pi)-phospho-L-histidine + D-Glucose <=> Protein histidine + alpha-D-Glucose 6-phosphate (R02738, EC 2.7.1.199). Catalysed by sugar PTS system EIIA component: BCG9842_B5509; glucose PTS system EIICBA or EIICB component: ptsG (BCG9842_B1079).
- CTP <=> CMP. CTP + H2O <=> CMP + Diphosphate (R00515, EC 3.6.1.-). Catalysed by nucleoside triphosphate pyrophosphatase: maF (BCG9842_B0661).
- CMP <=> Cytidine. CMP + H2O <=> Cytidine + Orthophosphate (R00511, EC 3.1.3.5). Catalysed by 5'-nucleotidase: BCG9842_B0120, BCG9842_B1027; 5'-nucleotidase / UDP-sugar diphosphatase: BCG9842_B2091.
- Cytidine <=> Uridine. Cytidine + H2O <=> Uridine + Ammonia (R01878, EC 3.5.4.5). Catalysed by cytidine deaminase: cdd2 (BCG9842_B0818), cdd1 (BCG9842_B3448).
- Cytidine <=> Cytosine. Cytidine + Orthophosphate <=> Cytosine + alpha-D-Ribose 1-phosphate (R02296, EC 2.4.2.2). Catalysed by pyrimidine-nucleoside phosphorylase: pyn2, pyn1.
- CMP <=> Cytidine. ATP + Cytidine <=> ADP + CMP (R00513, EC 2.7.1.48). Catalysed by uridine kinase: udk (BCG9842_B0736), BCG9842_B2183, BCG9842_B2233.
- CMP <=> Cytidine. UTP + Cytidine <=> UDP + CMP (R00516). Catalysed by uridine kinase: udk, BCG9842_B2183, BCG9842_B2233.
- CMP <=> Cytidine. GTP + Cytidine <=> GDP + CMP (R00517, EC 2.7.1.48). Catalysed by uridine kinase: udk, BCG9842_B2183, BCG9842_B2233.
- CMP <=> Cytidine. dATP + Cytidine <=> dADP + CMP (R01548). Catalysed by uridine kinase: udk, BCG9842_B2183, BCG9842_B2233.
- CMP <=> Cytidine. dGTP + Cytidine <=> dGDP + CMP (R02091). Catalysed by uridine kinase: udk, BCG9842_B2183, BCG9842_B2233.
- CMP <=> Cytidine. dCTP + Cytidine <=> dCDP + CMP (R02371). Catalysed by uridine kinase: udk, BCG9842_B2183, BCG9842_B2233.
- CMP <=> Cytidine. dUTP + Cytidine <=> dUDP + CMP (R02372). Catalysed by uridine kinase: udk, BCG9842_B2183, BCG9842_B2233.
- CDP <=> CMP. ATP + CMP <=> ADP + CDP (R00512, EC 2.7.4.25). Catalysed by CMP/dCMP kinase: cmk (BCG9842_B3792).
- dUDP <=> dUMP. ATP + dUMP <=> ADP + dUDP (R02098, EC 2.7.4.9). Catalysed by dTMP kinase: tmk.
- dUMP <=> dCMP. dCMP + H2O <=> dUMP + Ammonia (R01663, EC 3.5.4.12). Catalysed by dCMP deaminase: comEB (BCG9842_B0791).
- dUTP <=> UTP. UTP + Formate <=> dUTP + CO2 + H2O (R11635, EC 1.1.98.6). Catalysed by ribonucleoside-triphosphate reductase (formate): BCG9842_B1604.
- CTP <=> dCTP. CTP + Formate <=> dCTP + CO2 + H2O (R11636, EC 1.1.98.6). Catalysed by ribonucleoside-triphosphate reductase (formate): BCG9842_B1604.
- L-Lysine <=> (3S)-3,6-Diaminohexanoate (R00461, EC 5.4.3.2). Catalysed by lysine 2,3-aminomutase: kamA (BCG9842_B3042).
- D-Lysine <=> 6-Amino-2-oxohexanoate. D-Lysine + 2-Oxo acid <=> 6-Amino-2-oxohexanoate + D-Amino acid (R02851, EC 2.6.1.21). Catalysed by D-alanine transaminase: dat1, dat2.
- L-Serine <=> D-Serine (R00589, EC 5.1.1.10). Catalysed by amino-acid racemase: BCG9842_B0374, BCG9842_B3120.
- D-Serine <=> Pyruvate. D-Serine <=> Pyruvate + Ammonia (R00221, EC 4.3.1.18). Catalysed by D-serine dehydratase: dsdA (BCG9842_B3545).
- L-Serine <=> Dehydroalanine. L-Serine <=> Dehydroalanine + H2O (R00590, EC 4.3.1.17). Catalysed by L-serine dehydratase: sdaAB2, sdaAA2.
- L-Serine <=> 5,10-Methylenetetrahydromethanopterin. L-Serine + 5,6,7,8-Tetrahydromethanopterin <=> 5,10-Methylenetetrahydromethanopterin + Glycine + H2O (R09099, EC 2.1.2.1). Catalysed by glycine hydroxymethyltransferase: glyA.
- D-Glycerate <=> 2-Hydroxy-3-oxopropanoate. D-Glycerate + NAD+ <=> 2-Hydroxy-3-oxopropanoate + NADH + H+ (R01745, EC 1.1.1.60). Catalysed by 2-hydroxy-3-oxopropionate reductase: BCG9842_B3005.
- D-Glycerate <=> 2-Hydroxy-3-oxopropanoate. D-Glycerate + NADP+ <=> 2-Hydroxy-3-oxopropanoate + NADPH + H+ (R01747, EC 1.1.1.60). Catalysed by 2-hydroxy-3-oxopropionate reductase: BCG9842_B3005.
- Chitin <=> N-Acetyl-D-glucosamine. Chitin + H2O <=> N-Acetyl-D-glucosamine + Chitin (R01206, EC 3.2.1.14). Catalysed by chitinase: chi36 (BCG9842_B1478), BCG9842_B4874.
- Chitin <=> Chitobiose. Chitin + H2O <=> Chitobiose + Chitin (R02334, EC 3.2.1.14). Catalysed by chitinase: chi36, BCG9842_B4874.
- Uroporphyrinogen I <=> Coproporphyrinogen I. Uroporphyrinogen I <=> Coproporphyrinogen I + 4 CO2 (R04972, EC 4.1.1.37). Catalysed by uroporphyrinogen decarboxylase: hemE.
- Heme <=> Heme O. Heme + H2O + trans,trans-Farnesyl diphosphate <=> Heme O + Diphosphate (R07411, EC 2.5.1.141). Catalysed by heme o synthase: BCG9842_B1192.
- Heme O <=> Heme A. Heme O + H2O + 2 Acceptor <=> Heme A + 2 Reduced acceptor (R07412, EC 1.17.99.9). Catalysed by heme a synthase: ctaA (BCG9842_B1191).
- L-Proline <=> Hydroxyproline. L-Proline + 2-Oxoglutarate + Oxygen <=> Hydroxyproline + Succinate + CO2 (R01252, EC 1.14.11.2). Catalysed by prolyl 4-hydroxylase: BCG9842_B0892.
- Hydroxyproline <=> L-1-Pyrroline-3-hydroxy-5-carboxylate. Hydroxyproline + NAD+ <=> L-1-Pyrroline-3-hydroxy-5-carboxylate + NADH + H+ (R03291, EC 1.5.1.2). Catalysed by pyrroline-5-carboxylate reductase: proC3, proC2, proC1, BCG9842_B5103.
- Hydroxyproline <=> L-1-Pyrroline-3-hydroxy-5-carboxylate. Hydroxyproline + NADP+ <=> L-1-Pyrroline-3-hydroxy-5-carboxylate + NADPH + H+ (R03293, EC 1.5.1.2). Catalysed by pyrroline-5-carboxylate reductase: proC3, proC2, proC1, BCG9842_B5103.
- L-Proline <=> D-Proline (R01255, EC 5.1.1.4). Catalysed by proline racemase: BCG9842_B2447, BCG9842_B4388.
- alpha-D-Ribose 1-phosphate <=> D-Ribose 5-phosphate (R01057, EC 5.4.2.2, 5.4.2.7). Catalysed by phosphoglucomutase: BCG9842_B0183; phosphopentomutase: deoB (BCG9842_B1040).
- UMP <=> UTP. UTP + H2O <=> UMP + Diphosphate (R00662, EC 3.6.1.-). Catalysed by nucleoside triphosphate pyrophosphatase: maF.
- UMP <=> Uridine. UMP + H2O <=> Uridine + Orthophosphate (R00963, EC 3.1.3.5). Catalysed by 5'-nucleotidase: BCG9842_B0120, BCG9842_B1027; 5'-nucleotidase / UDP-sugar diphosphatase: BCG9842_B2091.
- UMP <=> Uracil. UMP + Diphosphate <=> Uracil + 5-Phospho-alpha-D-ribose 1-diphosphate (R00966, EC 2.4.2.9). Catalysed by uracil phosphoribosyltransferase: upp (BCG9842_B5514); pyrimidine operon attenuation protein / uracil phosphoribosyltransferase: pyrR (BCG9842_B1250).
